# Cardiolipin Biosynthesis CL(10:0/11:0/i-12:0/14:0) (SMP0176228, PW177920)

Organism: Homo sapiens
Category: Metabolic

## Summary
Cardiolipin (CL) is an important component of the inner mitochondrial membrane where it constitutes about 20% of the total lipid composition. It is essential for the optimal function of numerous enzymes that are involved in mitochondrial energy metabolism (Wikipedia). Cardiolipin biosynthesis occurs mainly in the mitochondria, but there also exists an alternative synthesis route for CDP-diacylglycerol that takes place in the endoplasmic reticulum. This second route may supplement this pathway. All membrane-localized enzymes are coloured dark green in the image. First, dihydroxyacetone phosphate (or glycerone phosphate) from glycolysis is used by the cytosolic enzyme glycerol-3-phosphate dehydrogenase [NAD(+)] to synthesize sn-glycerol 3-phosphate. Second, the mitochondrial outer membrane enzyme glycerol-3-phosphate acyltransferase esterifies an acyl-group to the sn-1 position of sn-glycerol 3-phosphate to form 1-acyl-sn-glycerol 3-phosphate (lysophosphatidic acid or LPA). Third, the enzyme 1-acyl-sn-glycerol-3-phosphate acyltransferase converts LPA into phosphatidic acid (PA or 1,2-diacyl-sn-glycerol 3-phosphate) by esterifying an acyl-group to the sn-2 position of the glycerol backbone. PA is then transferred to the inner mitochondrial membrane to continue cardiolipin synthesis. Fourth, magnesium-dependent phosphatidate cytidylyltransferase catalyzes the conversion of PA into CDP-diacylglycerol. Fifth, CDP-diacylglycerol--glycerol-3-phosphate 3-phosphatidyltransferase synthesizes phosphatidylglycerophosphate (PGP). Sixth, phosphatidylglycerophosphatase and protein-tyrosine phosphatase dephosphorylates PGP to form phosphatidylglycerol (PG). Last, cardiolipin synthase catalyzes the synthesis of cardiolipin by transferring a phosphatidyl group from a second CDP-diacylglycerol to PG. It requires a divalent metal cation cofactor.

## Reactions among these elements
1. Dihydroxyacetone phosphate + NADH => Glycerol 3-phosphate + NAD; enzyme: Glycerol-3-phosphate dehydrogenase [NAD(+)], cytoplasmic (GPD1)
2. Decanoyl-CoA + Glycerol 3-phosphate => Coenzyme A + LysoPA(10:0/0:0); enzyme: Glycerol-3-phosphate acyltransferase (GPAM), glycerol-3-phosphate acyltransferase

## Proteins
Glycerol-3-phosphate dehydrogenase [NAD(+)], cytoplasmic (GPD1, P21695); 1-Acyl-sn-glycerol-3-phosphate acyltransferase epsilon (AGPAT5, Q9NUQ2); Phosphatidate cytidylyltransferase 2 (CDS2, O95674); CDP-diacylglycerol--glycerol-3-phosphate 3-phosphatidyltransferase, mitochondrial (PGS1, Q32NB8); Phosphatidylglycerophosphatase and protein-tyrosine phosphatase 1 (PTPMT1, Q8WUK0); Cardiolipin synthase (CRLS1, Q9UJA2); Glycerol-3-phosphate acyltransferase

## Genes in the diagram
GPAM

## Metabolites
Coenzyme A; Cytidine monophosphate; Cytidine triphosphate; Decanoyl-CoA; Dihydroxyacetone phosphate; Glycerol 3-phosphate; Hydrogen Ion; LysoPA(10:0/0:0); NAD; NADH; PG(16:0/16:0); Phosphate; Pyrophosphate; Undecanoyl-CoA; Water

## References
PMID 16678169, PMID 21173190, PMID 22409430, PMID 18238778, PMID 16460752, PMID 24549054, PMID 7772607, PMID 14702039, PMID 17974005